# Cardiolipin Biosynthesis CL(i-12:0/16:0/16:0/22:0) (SMP0314900)

Organism: Mus musculus
Category: Metabolite Pathway / Metabolic

## Summary
Cardiolipin (CL) is an important component of the inner mitochondrial membrane where it constitutes about 20% of the total lipid composition. It is essential for the optimal function of numerous enzymes that are involved in mitochondrial energy metabolism (Wikipedia). Cardiolipin biosynthesis occurs mainly in the mitochondria, but there also exists an alternative synthesis route for CDP-diacylglycerol that takes place in the endoplasmic reticulum. This second route may supplement this pathway. All membrane-localized enzymes are coloured dark green in the image. First, dihydroxyacetone phosphate (or glycerone phosphate) from glycolysis is used by the cytosolic enzyme glycerol-3-phosphate dehydrogenase [NAD(+)] to synthesize sn-glycerol 3-phosphate. Second, the mitochondrial outer membrane enzyme glycerol-3-phosphate acyltransferase esterifies an acyl-group to the sn-1 position of sn-glycerol 3-phosphate to form 1-acyl-sn-glycerol 3-phosphate (lysophosphatidic acid or LPA). Third, the enzyme 1-acyl-sn-glycerol-3-phosphate acyltransferase converts LPA into phosphatidic acid (PA or 1,2-diacyl-sn-glycerol 3-phosphate) by esterifying an acyl-group to the sn-2 position of the glycerol backbone. PA is then transferred to the inner mitochondrial membrane to continue cardiolipin synthesis. Fourth, magnesium-dependent phosphatidate cytidylyltransferase catalyzes the conversion of PA into CDP-diacylglycerol. Fifth, CDP-diacylglycerol--glycerol-3-phosphate 3-phosphatidyltransferase synthesizes phosphatidylglycerophosphate (PGP). Sixth, phosphatidylglycerophosphatase and protein-tyrosine phosphatase dephosphorylates PGP to form phosphatidylglycerol (PG). Last, cardiolipin synthase catalyzes the synthesis of cardiolipin by transferring a phosphatidyl group from a second CDP-diacylglycerol to PG. It requires a divalent metal cation cofactor.

## References
PMID 3027100, PMID 3755721, PMID 3015943, PMID 1721057, PMID 16682971, PMID 16141072